Pantothenate and CoA biosynthesis - Treponema pallidum subsp. pallidum Mexico A
KEGG pathway tpo00770
Organism: Treponema pallidum subsp. pallidum Mexico A (Prokaryotes > Bacteria > Spirochaetota > Treponema)
Derived from the reference map by orthology, which does not show that the pathway is active here.
Class: Metabolism > Metabolism of cofactors and vitamins

[Coenzyme A biosynthesis, pantothenate => CoA (module M00120, partly present)]
Step 1: Pantothenate => D-4'-Phosphopantothenate. ATP + Pantothenate <=> ADP + D-4'-Phosphopantothenate (R03018, EC 2.7.1.33). Catalysed by type III pantothenate kinase: TPAMA_0431.
Step 2: D-4'-Phosphopantothenate => (R)-4'-Phosphopantothenoyl-L-cysteine. Reaction R04230 or R04231. No gene is listed for this step.
Step 3: (R)-4'-Phosphopantothenoyl-L-cysteine => Pantetheine 4'-phosphate. Reaction R03269. No gene is listed for this step.
Step 4: Pantetheine 4'-phosphate <=> Dephospho-CoA. ATP + Pantetheine 4'-phosphate <=> Diphosphate + Dephospho-CoA (R03035, EC 2.7.7.3). Catalysed by pantetheine-phosphate adenylyltransferase: coaD (TPAMA_0283).
Step 5: Dephospho-CoA => CoA. ATP + Dephospho-CoA <=> ADP + CoA (R00130, EC 2.7.1.24). Catalysed by dephospho-CoA kinase: coaE (TPAMA_0296).

[Further reactions]
* CoA + Apo-[acyl-carrier protein] => Acyl-carrier protein + Adenosine 3',5'-bisphosphate. CoA + Apo-[acyl-carrier protein] <=> Adenosine 3',5'-bisphosphate + Acyl-carrier protein (R01625, EC 2.7.8.7). Catalysed by holo-[acyl-carrier protein] synthase: acpS (TPAMA_0828).
* Pantetheine => Pantetheine 4'-phosphate. ATP + Pantetheine <=> ADP + Pantetheine 4'-phosphate (R02971, EC 2.7.1.33). Catalysed by type III pantothenate kinase: TPAMA_0431.
* N-((R)-Pantothenoyl)-L-cysteine => (R)-4'-Phosphopantothenoyl-L-cysteine. ATP + N-((R)-Pantothenoyl)-L-cysteine <=> ADP + (R)-4'-Phosphopantothenoyl-L-cysteine (R04391, EC 2.7.1.33). Catalysed by type III pantothenate kinase: TPAMA_0431.
